# Carotenoid biosynthesis - Sphingobium sp. YG1
KEGG pathway spyg00906
Organism: Sphingobium sp. YG1 (Prokaryotes > Bacteria > Alphaproteobacteria > Sphingobium)
Derived from the reference map by orthology, which does not show that the pathway is active here.
Class: Metabolism > Metabolism of terpenoids and polyketides

[Lycopene biosynthesis, geranylgeranyl-PP => lycopene (module M00097, complete in this genome)]
Step 1: Geranylgeranyl diphosphate => Prephytoene diphosphate. 2 Geranylgeranyl diphosphate <=> Diphosphate + Prephytoene diphosphate (R02065, EC 2.5.1.32). Catalysed by 15-cis-phytoene synthase: YGS_C1P2103.
Step 2: Prephytoene diphosphate => 15-cis-Phytoene. Prephytoene diphosphate <=> Diphosphate + 15-cis-Phytoene (R04218, EC 2.5.1.32). Catalysed by 15-cis-phytoene synthase: YGS_C1P2103.
Step 3: 15-cis-Phytoene => 15,9'-dicis-Phytofluene. Reaction R09653. No gene is listed for this step.
Step 4: 15,9'-dicis-Phytofluene => 9,15,9'-tricis-zeta-Carotene. Reaction R09654. No gene is listed for this step.
Step 5: 9,15,9'-tricis-zeta-Carotene => 9,9'-dicis-zeta-Carotene. Reaction R09655. No gene is listed for this step.
Step 6: 9,9'-dicis-zeta-Carotene => 7,9,9'-tricis-Neurosporene. Reaction R09656. No gene is listed for this step.
Step 7: 7,9,9'-tricis-Neurosporene => 7,9,7',9'-tetracis-Lycopene. Reaction R09658. No gene is listed for this step.
Step 8: 7,9,7',9'-tetracis-Lycopene => Lycopene. Reaction R07512. No gene is listed for this step.
Step 9: From the product of step 2: 15-cis-Phytoene => all-trans-Phytofluene. 15-cis-Phytoene + Acceptor <=> all-trans-Phytofluene + Reduced acceptor (R09692, EC 1.3.99.28, 1.3.99.29, 1.3.99.31). Catalysed by phytoene desaturase: YGS_C1P2105.
Step 10: all-trans-Phytofluene => all-trans-zeta-Carotene. all-trans-Phytofluene + Acceptor <=> all-trans-zeta-Carotene + Reduced acceptor (R04787, EC 1.3.99.28, 1.3.99.29, 1.3.99.31). Catalysed by phytoene desaturase: YGS_C1P2105.
Step 11: all-trans-zeta-Carotene => all-trans-Neurosporene. all-trans-zeta-Carotene + Reduced acceptor + Oxygen <=> all-trans-Neurosporene + 2 H2O + Acceptor (R04798, EC 1.3.99.26, 1.3.99.28, 1.3.99.31). Catalysed by phytoene desaturase: YGS_C1P2105.
Step 12: all-trans-Neurosporene => Lycopene. all-trans-Neurosporene + Reduced acceptor + Oxygen <=> Lycopene + Acceptor + 2 H2O (R04800, EC 1.3.99.26, 1.3.99.31). Catalysed by phytoene desaturase: YGS_C1P2105.

[Zeaxanthin biosynthesis, lycopene => beta-carotene => zeaxanthin (module M01045, complete in this genome)]
Step 1: Lycopene <=> gamma-Carotene (R05341, EC 5.5.1.19). Catalysed by lycopene beta-cyclase: YGS_C1P2106.
Step 2: gamma-Carotene <=> beta-Carotene (R03824, EC 5.5.1.19). Catalysed by lycopene beta-cyclase: YGS_C1P2106.
Step 3: beta-Carotene => beta-Cryptoxanthin. beta-Carotene + 2 Reduced ferredoxin + H+ + Oxygen <=> beta-Cryptoxanthin + 2 Oxidized ferredoxin + H2O (R07558, EC 1.14.15.24). Catalysed by beta-carotene 3-hydroxylase: YGS_C1P3022.
Step 4: beta-Cryptoxanthin => Zeaxanthin. beta-Cryptoxanthin + 2 Reduced ferredoxin + H+ + Oxygen <=> Zeaxanthin + 2 Oxidized ferredoxin + H2O (R07559, EC 1.14.15.24). Catalysed by beta-carotene 3-hydroxylase: YGS_C1P3022.

[Lutein biosynthesis, plants, lycopene => lutein (module M01040, partly present)]
Step 1: Lycopene => delta-Carotene. Reaction R06963. No gene is listed for this step.
Step 2: delta-Carotene <=> alpha-Carotene (R06962, EC 5.5.1.19). Catalysed by lycopene beta-cyclase: YGS_C1P2106.
Step 3: alpha-Carotene => Zeinoxanthin. alpha-Carotene + 2 Reduced ferredoxin + H+ + Oxygen <=> Zeinoxanthin + 2 Oxidized ferredoxin + H2O (R07530, EC 1.14.15.24). Catalysed by beta-carotene 3-hydroxylase: YGS_C1P3022.
Step 4: Zeinoxanthin => Lutein. Reaction R07531. No gene is listed for this step.

[Further reactions]
Canthaxanthin => Phoenicoxanthin. Canthaxanthin + 2 Reduced ferredoxin + H+ + Oxygen <=> Phoenicoxanthin + 2 Oxidized ferredoxin + H2O (R07568, EC 1.14.15.24). Catalysed by beta-carotene 3-hydroxylase: YGS_C1P3022.
Phoenicoxanthin => Astaxanthin. Phoenicoxanthin + 2 Reduced ferredoxin + H+ + Oxygen <=> Astaxanthin + 2 Oxidized ferredoxin + H2O (R07572, EC 1.14.15.24). Catalysed by beta-carotene 3-hydroxylase: YGS_C1P3022.
Prephytoene diphosphate => 15-cis-Phytoene. Prephytoene diphosphate <=> all-trans-Phytoene + Diphosphate (R07270, EC 2.5.1.32). Catalysed by 15-cis-phytoene synthase: YGS_C1P2103.
all-trans-Neurosporene <=> beta-Zeacarotene (R04801, EC 5.5.1.19). Catalysed by lycopene beta-cyclase: YGS_C1P2106.
beta-Zeacarotene <=> 7,8-Dihydro-beta-carotene (R07856, EC 5.5.1.19). Catalysed by lycopene beta-cyclase: YGS_C1P2106.
alpha-Cryptoxanthin => Lutein. alpha-Cryptoxanthin + 2 Reduced ferredoxin + H+ + Oxygen <=> Lutein + 2 Oxidized ferredoxin + H2O (R07851, EC 1.14.15.24). Catalysed by beta-carotene 3-hydroxylase: YGS_C1P3022.
Echinenone => 3'-Hydroxyechinenone. Echinenone + 2 Reduced ferredoxin + H+ + Oxygen <=> 3'-Hydroxyechinenone + 2 Oxidized ferredoxin + H2O (R07561, EC 1.14.15.24). Catalysed by beta-carotene 3-hydroxylase: YGS_C1P3022.
3'-Hydroxyechinenone => Adonixanthin. 3'-Hydroxyechinenone + 2 Reduced ferredoxin + H+ + Oxygen <=> Adonixanthin + 2 Oxidized ferredoxin + H2O (R07569, EC 1.14.15.24). Catalysed by beta-carotene 3-hydroxylase: YGS_C1P3022.
Echinenone => 3-Hydroxyechinenone. Echinenone + 2 Reduced ferredoxin + H+ + Oxygen <=> 3-Hydroxyechinenone + 2 Oxidized ferredoxin + H2O (R07562, EC 1.14.15.24). Catalysed by beta-carotene 3-hydroxylase: YGS_C1P3022.
3-Hydroxyechinenone => Adonixanthin. 3-Hydroxyechinenone + 2 Reduced ferredoxin + H+ + Oxygen <=> Adonixanthin + 2 Oxidized ferredoxin + H2O (R07570, EC 1.14.15.24). Catalysed by beta-carotene 3-hydroxylase: YGS_C1P3022.

[Modules complete in this genome]
Lycopene biosynthesis, geranylgeranyl-PP => lycopene (M00097)
Zeaxanthin biosynthesis, lycopene => beta-carotene => zeaxanthin (M01045)
